One subsystem of AGORA2 Enterococcus faecalis B939, a genome-scale metabolic model of Enterococcus faecalis B939, version 2.01: 6 reactions and 7 genes.

reaction | equation | compartment | EC | gene rule | PMID
Alkaline Phosphatase (Fostamatinib) | O2 + R788 (Fostamatinib) => CO2 + H+ + phosphate + R406 | cytosol | - | 1157367.3.2846.peg | -
Chloramphenicol Microbiota nitroreduction | Chloramphenicol + H+ + NADPH <=> H2O + NADP+ + Nitrosochloramphenicol | cytosol | - | 1157367.3.388.peg | -
Clonazepam Microbiota nitroreduction | Clonazepam + 3 H+ + 3 NADPH <=> 7-Aminoclonazepam + 2 H2O + 3 NADP+ | cytosol | - | 1157367.3.388.peg | -
Cytidine Deaminase (Gemcitabine) | Gemcitabine + H2O + H+ => 2,2-Difluorodeoxyuridine + Ammonium | cytosol | - | 1157367.3.173.peg | -
Cytosine Deaminase (5-Fluorocytosine) | 5-Fluorocytosine + H2O + H+ => 5-Fluorouracil + Ammonium | cytosol | - | 1157367.3.1010.peg or 1157367.3.1011.peg or 1157367.3.364.peg or 1157367.3.376.peg | -
Nitrazepam Microbiota nitroreduction | 3 H+ + 3 NADPH + Nitrazepam, Benzalin, Neozepam <=> 7-Amino Nitrozepam + 2 H2O + 3 NADP+ | cytosol | - | 1157367.3.388.peg | -

Genes: 1157367.3.2846.peg, 1157367.3.388.peg, 1157367.3.173.peg, 1157367.3.1010.peg, 1157367.3.1011.peg, 1157367.3.364.peg, 1157367.3.376.peg

Subsystem: Drug metabolism